Listeria_monocytogenes_SLCC_2540 (opencobra/cobratoolbox): Methionine and cysteine metabolism
Organism: Listeria monocytogenes
19 reactions and 15 genes.

1. Methyltransferase (5MTHCYST)
   proton + S-Adenosyl-L-homocysteine + 5 Methyltetrahydropteroyltri L glutamate <-> S-Adenosyl-L-methionine + Tetrahydropteroyltri L glutamate  (cytosol)
   Genes: 879089.6.peg.1764

2. S-adenosylhomocysteine nucleosidase reversible (AHCYSNS_r), EC 3.2.2.9
   Water + S-Adenosyl-L-homocysteine <-> Adenine + S-Ribosyl-L-homocysteine  (cytosol)
   Genes: 879089.6.peg.1575 and 879089.6.peg.1575

3. S-ribosylhomocysteine cleavage enzyme (RHCCE), EC 4.4.1.21
   S-Ribosyl-L-homocysteine -> L-homocysteine + 4,5-dihydroxy-2,3-pentanedione  (cytosol)
   Genes: 879089.6.peg.1339

4. O-Acetyl-L-homoserine acetate-lyase (AHSERL3)
   O-Acetyl-L-homoserine + Reduced thioredoxin + thiosulfate(2-) <-> proton + acetate + L-homocysteine + Oxidized thioredoxin + Sulfite  (cytosol)
   Genes: 879089.6.peg.599

5. cysteine synthase (Thiosulfate) (CYSS3r)
   Reduced thioredoxin + thiosulfate(2-) + O-Acetyl-L-serine <-> proton + acetate + Oxidized thioredoxin + Sulfite + L-cysteine  (cytosol)
   Genes: 879089.6.peg.228

6. Cysteine Desulfhydrase (CYSDS), EC 4.4.1.1, 4.4.1.28, 4.4.1.8
   Water + L-cysteine -> pyruvate + Ammonium + Hydrogen sulfide  (cytosol)
   Genes: 879089.6.peg.1762

7. O-acetylhomoserine (thiol)-lyase (AHSERL2), EC 2.5.1.49
   O-Acetyl-L-homoserine + Hydrogen sulfide -> proton + acetate + L-homocysteine  (cytosol)
   Genes: 879089.6.peg.599

8. 5 methyltetrahydropteroyltriglutamate homocysteine S methyltransferase (MTHPTGHM)
   5 Methyltetrahydropteroyltri L glutamate + L-homocysteine -> Tetrahydropteroyltri L glutamate + L-methionine  (cytosol)
   Genes: 879089.6.peg.1764 or 879089.6.peg.843

9. methionine adenosyltransferase (METAT), EC 2.5.1.6
   Water + ATP + L-methionine -> hydrogenphosphate + S-Adenosyl-L-methionine + Diphosphate  (cytosol)
   Genes: 879089.6.peg.1747

10. cysteine synthase (CYSS), EC 2.5.1.47, 2.5.1.65
   Hydrogen sulfide + O-Acetyl-L-serine -> proton + acetate + L-cysteine  (cytosol)
   Genes: 879089.6.peg.228

11. O-Acetyl-L-homoserine succinate-lyase (adding cysteine) (METB1), EC 2.5.1.48
   O-Acetyl-L-homoserine + L-cysteine -> proton + acetate + L-cystathionine  (cytosol)
   Genes: 879089.6.peg.1763

12. cystathionine b-lyase (CYSTL), EC 4.4.1.8
   Water + L-cystathionine -> pyruvate + Ammonium + L-homocysteine  (cytosol)
   Genes: 879089.6.peg.1762

13. O-succinylhomoserine lyase reversible (SHSL1r)
   L-cysteine + O-Succinyl-L-homoserine <-> proton + Succinate + L-cystathionine  (cytosol)
   Genes: 879089.6.peg.1763

14. O-succinylhomoserine lyase (elimination), reversible (SHSL4r), EC 2.5.1.48, 4.2.99.9, 4.3.1
   Water + O-Succinyl-L-homoserine <-> proton + 2-Oxobutanoate + Ammonium + Succinate  (cytosol)
   Genes: 879089.6.peg.1763

15. O-succinylhomoserine lyase (H2S), irreversible (SHSL2), EC 2.5.1.-, 2.5.1.48
   Hydrogen sulfide + O-Succinyl-L-homoserine -> proton + L-homocysteine + Succinate  (cytosol)
   Genes: 879089.6.peg.1763

16. homoserine O-trans-acetylase (HSERTA), EC 2.3.1.31
   Acetyl-CoA + L-homoserine <-> Coenzyme A + O-Acetyl-L-homoserine  (cytosol)
   Genes: 879089.6.peg.598

17. Serine acetyltransferase (EC 2.3.1.30) (SERATi)
   Acetyl-CoA + L-serine -> Coenzyme A + O-Acetyl-L-serine  (cytosol)
   Genes: 879089.6.peg.1013 or 879089.6.peg.246

18. 2-keto-4-methylthiobutyrate transamination (UNK3), EC 2.6.1.5, 2.6.1.57
   L-glutamate(1-) + 2-keto-4-methylthiobutyrate -> 2-Oxoglutarate + L-methionine  (cytosol)
   Genes: 879089.6.peg.299

19. L-serine ammonia-lyase Glycine, serine and threonine metabolism EC:4.3.1.17 (r0060)
   L-serine -> pyruvate + Ammonium  (cytosol)
   Genes: 879089.6.peg.1894 and 879089.6.peg.1895